TBepi3475_SEED_model (celawson87/reverseEcology): Starch and sucrose metabolism
Organism: an organism or community that the file does not name
4 reactions and 3 genes.
The model file names no subsystems; reactions are grouped by the subsystem or pathway that their identifiers have in BiGG, VMH, KEGG or MetaCyc, so a group may be only a fragment of its pathway.

1. 1,4-beta-D-Glucan glucohydrolase (rxn00222_c0), EC 3.2.1.21
   H2O + CELB → 2 D-Glucose  (cytosol_0)
   Genes: TBepi3475_CDS_646

2. beta-D-Glucoside glucohydrolase (rxn00020_c0), EC 3.2.1.21
   H2O + CELB → 2 beta-D-Glucose  (cytosol_0)
   Genes: TBepi3475_CDS_646

3. ATP:alpha-D-glucose-1-phosphate adenyltransferase (rxn00695_c0), EC 2.7.7.27
   ATP + Glucose-1-phosphate ⇌ ADPglucose + PPi  (cytosol_0)
   Genes: TBepi3475_CDS_823 and unknown gene

4. alpha-D-Glucoside glucohydrolase (rxn00022_c0), EC 3.2.1.20
   Maltose + H2O → 2 D-Glucose  (cytosol_0)
   Genes: TBepi3475_CDS_676